One subsystem of AGORA2 Bacillus cereus Rock4 18, a genome-scale metabolic model of Bacillus cereus Rock4 18, version 2.01: 4 reactions and 1 gene.

1. 1,7-dimethylxanthine:oxygen oxidoreductase
   H2O + O2 + Paraxanthine → 1,7-Dimethyluric acid + Hydrogen peroxide  (cytosol)
   Genes: WP_000941745.1

2. 1-methylxanthine:oxygen oxidoreductase
   1-Methylxanthine + H2O + O2 → 1-Methyluric acid + Hydrogen peroxide  (cytosol)
   Genes: WP_000941745.1

3. 3,7-dimethylxanthine:oxygen oxidoreductase
   3,7-Dimethylxanthine + H2O + O2 → 3,7-Dimethyluric acid + Hydrogen peroxide  (cytosol)
   Genes: WP_000941745.1

4. 7-methylxanthine:oxygen oxidoreductase
   7-Methylxanthine + H2O + O2 → 7-Methyluric acid + Hydrogen peroxide  (cytosol)
   Genes: WP_000941745.1

Subsystem: Caffeine metabolism